Pathway: Phenylalanine metabolism - Brucella suis bv. 2 PT09143
KEGG pathway bsup00360
Organism: Brucella suis bv. 2 PT09143 (Prokaryotes > Bacteria > Alphaproteobacteria > Brucella)
Genes are placed on KEGG's reference pathway by orthology. The organism may not use every step.
Class: Metabolism > Amino acid metabolism

Reactions:
- trans-Cinnamate => cis-3-(3-Carboxyethenyl)-3,5-cyclohexadiene-1,2-diol. trans-Cinnamate + Oxygen + NADH + H+ <=> cis-3-(3-Carboxyethenyl)-3,5-cyclohexadiene-1,2-diol + NAD+ (R06783, EC 1.14.12.19). Catalysed by 3-phenylpropionate/trans-cinnamate dioxygenase ferredoxin reductase component: BSPT1_II0668.
- 5-Carboxy-2-pentenoyl-CoA => (3S)-3-Hydroxyadipyl-CoA. 5-Carboxy-2-pentenoyl-CoA + H2O <=> (3S)-3-Hydroxyadipyl-CoA (R06942, EC 4.2.1.17). Catalysed by enoyl-CoA hydratase: BSPT1_I2000, BSPT1_II0183, BSPT1_II1040.
- (3S)-3-Hydroxyadipyl-CoA => 3-Oxoadipyl-CoA. (3S)-3-Hydroxyadipyl-CoA + NAD+ <=> 3-Oxoadipyl-CoA + NADH + H+ (R06941, EC 1.1.1.157). Catalysed by 3-hydroxybutyryl-CoA dehydrogenase: hbd (BSPT1_I1786), BSPT1_II0184, BSPT1_II1039.
- Phenylpropanoate => cis-3-(Carboxy-ethyl)-3,5-cyclo-hexadiene-1,2-diol. Phenylpropanoate + Oxygen + NADH + H+ <=> cis-3-(Carboxy-ethyl)-3,5-cyclo-hexadiene-1,2-diol + NAD+ (R06782, EC 1.14.12.19). Catalysed by 3-phenylpropionate/trans-cinnamate dioxygenase ferredoxin reductase component: BSPT1_II0668.
- Phenylpyruvate <=> L-Phenylalanine. L-Phenylalanine + 2-Oxoglutarate <=> Phenylpyruvate + L-Glutamate (R00694, EC 2.6.1.1, 2.6.1.9). Catalysed by aspartate aminotransferase: BSPT1_I1528; histidinol-phosphate aminotransferase: hisC (BSPT1_I1804), hisC (BSPT1_I1083).
- D-Phenylalanine => Phenylpyruvate. D-Phenylalanine + H2O + Quinone <=> Phenylpyruvate + Ammonia + Hydroquinone (R01374, EC 1.4.5.1). Catalysed by D-amino-acid dehydrogenase: BSPT1_II0868.
- D-Phenylalanine <=> Phenylpyruvate. D-Phenylalanine + 2-Oxoglutarate <=> Phenylpyruvate + D-Glutamate (R01582, EC 2.6.1.21). Catalysed by D-alanine transaminase: BSPT1_II0879.
- 2-Phenylacetamide => Phenylacetic acid. 2-Phenylacetamide + H2O <=> Phenylacetic acid + Ammonia (R02540, EC 3.5.1.4). Catalysed by amidase: BSPT1_II0064, BSPT1_II1056.
